One subsystem of AGORA2 Escherichia coli KTE14, a genome-scale metabolic model of Escherichia coli KTE14, version 2.01: 9 reactions and 16 genes.

1. 3, 4-Dihydroxyphenylethyleneglycol:NAD+ Oxidoreductase, EC 1.1.1.1
   3,4-Dihydroxymandelaldehyde + proton + Nicotinamide adenine dinucleotide - reduced <=> 3,4-Dihydroxyphenylethyleneglycol + Nicotinamide adenine dinucleotide  (cytosol)
   Genes: WP_000741518.1 or WCS_RS00850 or WCS_RS12735 or WCS_RS24425 or WCS_RS02235 or WCS_RS09440 or WP_001058802.1

2. Arogenate dehydrogenase (NAD+), EC 1.3.1.43
   L-Arogenate + Nicotinamide adenine dinucleotide <=> Carbon dioxide + Nicotinamide adenine dinucleotide - reduced + L-tyrosine  (cytosol)
   Genes: 1169333.3.3129_10_23.peg

3. 2-iminoacetate synthase
   S-Adenosyl-L-methionine + Nicotinamide adenine dinucleotide phosphate - reduced + L-tyrosine <=> 5-Deoxyadenosine + proton + Iminoglycine + L-methionine + Nicotinamide adenine dinucleotide phosphate + p-Cresol  (cytosol)
   Genes: 1169333.3.4600.peg

4. Tyrosine Transaminase, EC 2.6.1.1, 2.6.1.5, 2.6.1.57, 2.6.1.9
   2-Oxoglutarate + L-tyrosine <=> 3-(4-hydroxyphenyl)pyruvate + L-glutamate  (cytosol)
   Genes: 1169333.3.2441_20.peg or 1169333.3.4669_16.peg or 1169333.3.871_21.peg

5. 4-Hydroxyphenylpyruvate:Oxygen Oxidoreductase, EC 1.13.11.27
   3-(4-hydroxyphenyl)pyruvate + O2 => Carbon dioxide + homogentisate  (cytosol)
   Genes: WCS_RS09700 or WCS_RS09700

6. 3-Maleylpyruvate cis-trans-isomerase
   Maleylpyruvate <=> 3-Fumarylpyruvate  (cytosol)
   Genes: WP_000861334.1

7. prephenate dehydrogenase, EC 1.3.1.12
   Nicotinamide adenine dinucleotide + Prephenate => 3-(4-hydroxyphenyl)pyruvate + Carbon dioxide + Nicotinamide adenine dinucleotide - reduced  (cytosol)
   Genes: 1169333.3.3129_10_23.peg

8. PrephenateNADP+ oxidoreductase(decarboxylating), EC 1.3.1.13
   Nicotinamide adenine dinucleotide phosphate + Prephenate => 3-(4-hydroxyphenyl)pyruvate + Carbon dioxide + Nicotinamide adenine dinucleotide phosphate - reduced  (cytosol)
   Genes: WCS_RS17730

9. Tyramine:Oxygen Oxidoreductase (Deaminating) (Flavin-Containing) (Cytosol), EC 1.4.3.21, 1.4.3.4, 1.4.9.2, 1.4.99.4
   Water + O2 + Tyramine => (4-hydroxyphenyl)acetaldehyde + Hydrogen peroxide + Ammonium  (cytosol)
   Genes: WCS_RS01280

Subsystem: Tyrosine metabolism